A KEGG organism pathway
Organism: Alteromonas mediterranea 615 (Prokaryotes > Bacteria > other Gammaproteobacteria > Alteromonas)
Genes are placed on KEGG's reference pathway by orthology. The organism may not use every step.

Genes
- I633_06475: excinuclease ABC subunit B [K03702]
- I633_11275: excinuclease ABC subunit C [K03703]
- I633_22226: UvrD/REP helicase [K03657; EC 5.6.2.4]
- I633_10145: NAD-dependent DNA ligase [K01972; EC 6.5.1.2]

The pathway described above: Nucleotide excision repair - Alteromonas mediterranea 615
KEGG pathway amh03420
Class: Genetic Information Processing > Replication and repair
